Published model iCA1273: Cysteine Metabolism
Organism: an organism that the file does not name
12 reactions and 22 genes.
The model file names no subsystems; reactions are grouped by the subsystem or pathway that their identifiers have in BiGG, VMH, KEGG or MetaCyc, so a group may be only a fragment of its pathway.

reaction | equation | compartment | EC | gene rule | PMID
AMPTASECG: alanyl aminopeptidase cys gly | Cys Gly + H2O -> L Cysteine + Glycine | cytosol | 3.4.11.1, 3.4.11.2, 3.4.11.23 | ECW_m1042 or ECW_m0351 or ECW_m4620 or ECW_m2749 | -
CYSDS: Cysteine Desulfhydrase | L Cysteine + H2O -> Hydrogen sulfide + Ammonium + Pyruvate | cytosol | 4.4.1.1, 4.4.1.28, 4.4.1.8 | ECW_m4007 or ECW_m3279 | -
CYSS: cysteine synthase | O Acetyl L serine + Hydrogen sulfide -> Acetate + L Cysteine + H+ | cytosol | 2.5.1.47, 2.5.1.65 | ECW_m2643 or ECW_m2649 | -
CYSDDS: D cysteine desulfhydrase | D Cysteine + H2O -> Hydrogen sulfide + Ammonium + Pyruvate | cytosol | 4.4.1.15 | ECW_m2093 | -
CYSSADS: L cysteine sulfinic acid desulfurase | 3 Sulfino L alanine + 2 H+ -> L Alanine + sulfur dioxide | cytosol | 4.1.1.12, 4.4.1.1 | ECW_m3021 | -
MCPST: 3 mercaptopyruvate sulfurtransferase | Hydrogen cyanide CHN + Mercaptopyruvate -> H+ + Pyruvate + Thiocyanate CNS | cytosol | 2.8.1.2 | ECW_m2746 | -
SADT2: Sulfate adenyltransferase | ATP + GTP + H2O + Sulfate -> Adenosine 5' phosphosulfate + GDP + Phosphate + Diphosphate | cytosol | 2.7.7.4 | ECW_m2957 and ECW_m2958 | -
ADSK: adenylyl sulfate kinase | Adenosine 5' phosphosulfate + ATP -> ADP + H+ + 3' Phosphoadenylyl sulfate | cytosol | 2.7.1.25 | ECW_m2956 | -
PAPSR: phosphoadenylyl sulfate reductase thioredoxin | 3' Phosphoadenylyl sulfate + Reduced thioredoxin -> 2 H+ + Adenosine 3' 5' bisphosphate + Sulfite + Oxidized thioredoxin | cytosol | 1.8.4.8 | (ECW_m2970 and ECW_m2811) or (ECW_m2970 and ECW_m4079) | -
BPNT: 3 5 bisphosphate nucleotidase | H2O + Adenosine 3' 5' bisphosphate -> AMP + Phosphate | cytosol | 3.1.3.7, 3.1.3.97 | - | -
PAPSR2: phosphoadenylyl sulfate reductase glutaredoxin | glutaredoxin reduced + 3' Phosphoadenylyl sulfate -> glutaredoxin oxidized + 2 H+ + Adenosine 3' 5' bisphosphate + Sulfite | cytosol | 1.8.4.8 | (ECW_m2970 and ECW_m0957) or (ECW_m2970 and ECW_m1171) or (ECW_m2970 and ECW_m1821) or (ECW_m2970 and ECW_m3889) | -
SERAT: serine O acetyltransferase | Acetyl CoA + L Serine <-> O Acetyl L serine + Coenzyme A | cytosol | 2.3.1.30 | ECW_m3886 | -